D-galactosamine and N-acetyl-D-galactosamine degradation in an organism or community that the file does not name
Subsystem of GCA_014931415.1 (dienerlab/2026_strain_course), a genome-scale metabolic model of an organism or community that the file does not name. It holds 5 reactions and 2 genes.

- H2O + N-Acetyl-D-glucosamine 6-phosphate -> Acetate + D-Glucosamine phosphate in the cytosol. N-Acetyl-D-glucosamine-6-phosphate amidohydrolase (EC 3.5.1.25), encoded by CP063121_1_4.
- H2O + N-Acetyl-D-galactosamine 6-phosphate <-> Acetate + D-Galactosamine 6-phosphate in the cytosol. N-Acetyl-D-galactosamine 6-phosphate amidohydrolase (EC 3.5.1.25), encoded by CP063121_1_4.
- H2O + D-Galactosamine 6-phosphate -> H+ + NH3 + D-Tagatose 6-phosphate in the cytosol. rxn11877 (EC 5.3.1.-), encoded by CP063121_1_4.
- ATP + D-Tagatose 6-phosphate -> H+ + ADP + D-Tagatose 1,6-biphosphate in the cytosol. ATP:D-tagatose-6-phosphate 1-phosphotransferase (EC 2.7.1.11), encoded by CP063121_1_870.
- D-Tagatose 1,6-biphosphate <-> Glycerone-phosphate + Glyceraldehyde3-phosphate in the cytosol. D-tagatose 1,6-bisphosphate D-glyceraldehyde-3-phosphate-lyase (glycerone-phosphate-forming) (EC 4.1.2.40), no gene assigned.

Genes: CP063121_1_4, CP063121_1_870